UDP-N-acetyl-D-galactosamine biosynthesis II in Bacteroides caccae
Subsystem of Generated by homology with MetaCyc database (JunGeng/Microbiota-D3), a genome-scale metabolic model of Bacteroides caccae. It holds 4 reactions and 5 genes.

1. glucosamine 6-phosphate isomerase;glucosamine-6-phosphate deaminase, EC 3.5.99.6
   alpha-D-glucosamine 6-phosphate + H2O ⇌ ammonium + beta-D-fructofuranose 6-phosphate  (system)
   Genes: WP_005677244.1 or WP_005677806.1
   Rhea 12175; KEGG R00765

2. phosphohexose isomerase;phosphoglucose isomerase;glucose-6-phosphate isomerase;Glucose-6-phosphate isomerase;glucose 6-phosphate isomerase, EC 5.3.1.9
   D-glucose-6-phosphate ⇌ beta-D-fructofuranose 6-phosphate  (system)
   Genes: WP_005678812.1
   Rhea 11819; KEGG R00771

3. glucokinase;alpha-D-glucopyranose 6-kinase;ATP:D-glucose 6-phosphotransferase;hexokinase, EC 2.7.1.1, 2.7.1.2
   ATP + D-Glucose → ADP + D-glucose-6-phosphate + H+  (system)
   Genes: WP_005679581.1
   Rhea 17825; KEGG R01786, R00299

4. UDP-N-acetylglucosamine C4-epimerase;UDP-N-acetylgalactosamine 4-epimerase;UDP-N-acetylglucosamine 4-epimerase;UDP-N-acetylglucosamine 4'-epimerase;UDP-N-acetyl-glucosamine 4-epimerase, EC 5.1.3.7
   UDP-N-acetyl-alpha-D-glucosamine ⇌ UDP-N-acetyl-alpha-D-galactosamine  (system)
   Genes: WP_005676207.1
   Rhea 20520; KEGG R00418